One subsystem of B22L (wtscott31/megasphaera-mjr8396c-gem), a genome-scale metabolic model of an organism or community that the file does not name: 6 reactions and 1 gene.

1. Acetate:CoA ligase (AMP-forming), EC 6.2.1.1
   ATP + CoA + Acetate → PPi + H+ + AMP + Acetyl-CoA  (cytosol)
   KEGG R00235; MetaNetX MNXR95413

2. ATP:acetate adenylyltransferase, EC 6.2.1.1
   ATP + Acetate → PPi + Acetyl adenylate  (cytosol)
   KEGG R00316; MetaNetX MNXR105307

3. acetyl adenylate:CoA acetyltransferase, EC 6.2.1.1
   CoA + Acetyl adenylate → H+ + AMP + Acetyl-CoA  (cytosol)
   KEGG R00236; MetaNetX MNXR105304

4. L-Leucine:2-oxoglutarate aminotransferase, EC 2.6.1.42
   2-Oxoglutarate + L-Leucine ⇌ L-Glutamate + 4MOP  (cytosol)
   Genes: NZ_CP007443_1_797
   KEGG R01090; MetaNetX MNXR96229

5. L-Valine:2-oxoglutarate aminotransferase, EC 2.6.1.42
   2-Oxoglutarate + L-Valine ⇌ L-Glutamate + 3-Methyl-2-oxobutanoate  (cytosol)
   Genes: NZ_CP007443_1_797
   KEGG R01214; MetaNetX MNXR96230

6. L-Isoleucine:2-oxoglutarate aminotransferase, EC 2.6.1.42
   2-Oxoglutarate + L-Isoleucine ⇌ L-Glutamate + 3MOP  (cytosol)
   Genes: NZ_CP007443_1_797
   KEGG R02199; MetaNetX MNXR96228

Subsystem: L-isoleucine biosynthesis V